One subsystem of I49 (AGStecher/OMM12-Resource), a genome-scale metabolic model of Limosilactobacillus reuteri: 27 reactions and 4 genes.

reaction | equation | compartment | EC | gene rule | PMID
Adenosine 5'-monophosphate phosphohydrolase | H2O + AMP → Phosphate + Adenosine | cytosol | 3.1.3.5 | QQR15034_1 | -
Adenosine ribohydrolase | H2O + Adenosine → Adenine + D-Ribose | cytosol | 3.2.2.1 | QQR14079_1 or QQR14814_1 or QQR15487_1 | -
Xanthosine ribohydrolase | H2O + Xanthosine ⇌ D-Ribose + XAN | cytosol | 3.2.2.1 | QQR14079_1 or QQR14814_1 | -
N-D-ribosylpurine ribohydrolase | H2O + Nebularine ⇌ D-Ribose + Purine | cytosol | 3.2.2.1 | QQR14079_1 or QQR14814_1 | -
N-D-ribosylpurine ribohydrolase | H2O + Nebularine ⇌ Purine + beta-D-Ribofuranose | cytosol | 3.2.2.1 | QQR14079_1 or QQR14814_1 | -
Adenosine ribohydrolase | H2O + Adenosine ⇌ Adenine + beta-D-Ribofuranose | cytosol | 3.2.2.1 | QQR14079_1 or QQR14814_1 or QQR15487_1 | -
Guanosine ribohydrolase | H2O + Guanosine ⇌ Guanine + beta-D-Ribofuranose | cytosol | 3.2.2.1 | QQR14079_1 or QQR14814_1 | -
Inosine ribohydrolase | H2O + Inosine ⇌ HYXN + beta-D-Ribofuranose | cytosol | 3.2.2.1 | QQR14079_1 or QQR14814_1 or QQR15487_1 | -
Xanthosine ribohydrolase | H2O + Xanthosine ⇌ XAN + beta-D-Ribofuranose | cytosol | 3.2.2.1 | QQR14079_1 or QQR14814_1 | -
Cytidine-5'-monophosphate phosphohydrolase | H2O + CMP → Phosphate + Cytidine | cytosol | 3.1.3.5 | QQR15034_1 | -
Uridine 5'-monophosphate phosphohydrolase | H2O + UMP → Phosphate + Uridine | cytosol | 3.1.3.5 | QQR15034_1 | -
Inosine 5'-monophosphate phosphohydrolase | H2O + IMP → Phosphate + Inosine | cytosol | 3.1.3.5 | QQR15034_1 | -
Inosine ribohydrolase | H2O + Inosine → D-Ribose + HYXN | cytosol | 3.2.2.1 | QQR14079_1 or QQR14814_1 or QQR15487_1 | -
Guanosine 5'-monophosphate phosphohydrolase | H2O + GMP → Phosphate + Guanosine | cytosol | 3.1.3.5 | QQR15034_1 | -
Guanosine ribohydrolase | H2O + Guanosine → D-Ribose + Guanine | cytosol | 3.2.2.1 | QQR14079_1 or QQR14814_1 | -
Thymidylate 5'-phosphohydrolase | H2O + dTMP → Phosphate + Thymidine | cytosol | 3.1.3.5 | QQR15034_1 | -
2'-Deoxycytidine 5'-monophosphate phosphohydrolase | H2O + dCMP → Phosphate + Deoxycytidine | cytosol | 3.1.3.5 | QQR15034_1 | -
2'-Deoxyguanosine 5'-monophosphate phosphohydrolase | H2O + dGMP → Phosphate + Deoxyguanosine | cytosol | 3.1.3.5 | QQR15034_1 | -
2'-Deoxyadenosine 5'-monophosphate phosphohydrolase | H2O + dAMP → Phosphate + Deoxyadenosine | cytosol | 3.1.3.5 | QQR15034_1 | -
2'-Deoxyuridine 5'-monophosphate phosphohydrolase | H2O + dUMP → Phosphate + Deoxyuridine | cytosol | 3.1.3.5 | QQR15034_1 | -
Nicotinamide ribonucleotide phosphohydrolase | H2O + Nicotinamide ribonucleotide → Phosphate + N-Ribosylnicotinamide | cytosol | 3.1.3.5 | QQR15034_1 | -
N-Ribosylnicotinamide ribohydrolase | H2O + N-Ribosylnicotinamide → H+ + D-Ribose + Nicotinamide | cytosol | 3.2.2.1 | QQR14079_1 or QQR14814_1 | -
N-ribosylnicotinamide ribohydrolase | H2O + N-Ribosylnicotinamide → H+ + Nicotinamide + beta-D-Ribofuranose | cytosol | 3.2.2.1 | QQR14079_1 or QQR14814_1 | -
Xanthosine 5'-phosphate phosphohydrolase | H2O + XMP → Phosphate + Xanthosine | cytosol | 3.1.3.5 | QQR15034_1 | -
Nicotinate D-ribonucleotide phosphohydrolase | H2O + Nicotinate ribonucleotide → Phosphate + Nicotinate D-ribonucleoside | cytosol | 3.1.3.5 | QQR15034_1 | -
5'-ribonucleotide phosphohydrolase | H2O + 5'-Ribonucleotide → Phosphate + H+ + Ribonucleoside | cytosol | 3.1.3.5 | QQR15034_1 | -
5'-nucleotidase (dIMP) | H2O + dIMP → Phosphate + Deoxyinosine | cytosol | 3.1.3.5 | QQR15034_1 | -

Subsystem: guanosine nucleotides degradation II